One subsystem of 694055.4 (emmamglass/ProbioticsAndWomensHealth), a genome-scale metabolic model of Ornithinibacillus contaminans: 4 reactions and 5 genes.
The model file names no subsystems; reactions are grouped by the subsystem or pathway that their identifiers have in BiGG, VMH, KEGG or MetaCyc, so a group may be only a fragment of its pathway.
The model names genes by KEGG entries, such as ocn:CUC15_10525. These are probably homologs, not this organism's own genes.

reaction | equation | compartment | EC | gene rule | PMID
Biotin:CoA ligase (AMP-forming) | BIOT + ATP -> Biotinyl-5-AMP + PPi | cytosol | 6.2.1.11, 6.3.4.10, 6.3.4.11 | ocn:CUC15_10525 or wci:WS105_0555 | -
Biotinyl-5'-AMP:apo-[carboxylase] ligase (AMP-forming) | Apo-[carboxylase] + Biotinyl-5-AMP <-> Holo-[carboxylase] + AMP + 2 H+ | cytosol | 6.3.4.10, 6.3.4.11, 6.3.4.15 | ocn:CUC15_10525 or wci:WS105_0555 | -
Pimelyl-[Acyl-Carrier Protein] Methyl Ester Hydrolase | O-[S-(6-methoxycarbonylhexanoyl)pantetheine-4'-phosphoryl]-L-serine(1-) residue + H2O <-> 7-Hydroxy-7-oxoheptanoyl-[acyl-carrier protein] + Methanol | cytosol | 3.1.1.85 | nwe:SAMEA3174300_1728 | -
S-Adenosyl-L-Methionine:Malonyl-Coa O-Methyltransferase | S-Adenosyl-L-methionine + Malonyl-CoA <-> Malonyl-CoA methyl ester + S-Adenosyl-homocysteine | cytosol | 2.1.1.197 | pgb:H744_2c1529 or plu:plu1487 | -

Genes: ocn:CUC15_10525, wci:WS105_0555, nwe:SAMEA3174300_1728, pgb:H744_2c1529, plu:plu1487

Subsystem: Biotin metabolism